Cardiolipin Biosynthesis CL(11:0/a-21:0/25:0/25:0) (SMP0261004, PW262798)

Organism: Mus musculus
Category: Metabolite Pathway / Metabolic
Propagated by homology from PW188298

Description:
Cardiolipin (CL) is an important component of the inner mitochondrial membrane where it constitutes about 20% of the total lipid composition. It is essential for the optimal function of numerous enzymes that are involved in mitochondrial energy metabolism (Wikipedia). Cardiolipin biosynthesis occurs mainly in the mitochondria, but there also exists an alternative synthesis route for CDP-diacylglycerol that takes place in the endoplasmic reticulum. This second route may supplement this pathway. All membrane-localized enzymes are coloured dark green in the image. First, dihydroxyacetone phosphate (or glycerone phosphate) from glycolysis is used by the cytosolic enzyme glycerol-3-phosphate dehydrogenase [NAD(+)] to synthesize sn-glycerol 3-phosphate. Second, the mitochondrial outer membrane enzyme glycerol-3-phosphate acyltransferase esterifies an acyl-group to the sn-1 position of sn-glycerol 3-phosphate to form 1-acyl-sn-glycerol 3-phosphate (lysophosphatidic acid or LPA). Third, the enzyme 1-acyl-sn-glycerol-3-phosphate acyltransferase converts LPA into phosphatidic acid (PA or 1,2-diacyl-sn-glycerol 3-phosphate) by esterifying an acyl-group to the sn-2 position of the glycerol backbone. PA is then transferred to the inner mitochondrial membrane to continue cardiolipin synthesis. Fourth, magnesium-dependent phosphatidate cytidylyltransferase catalyzes the conversion of PA into CDP-diacylglycerol. Fifth, CDP-diacylglycerol--glycerol-3-phosphate 3-phosphatidyltransferase synthesizes phosphatidylglycerophosphate (PGP). Sixth, phosphatidylglycerophosphatase and protein-tyrosine phosphatase dephosphorylates PGP to form phosphatidylglycerol (PG). Last, cardiolipin synthase catalyzes the synthesis of cardiolipin by transferring a phosphatidyl group from a second CDP-diacylglycerol to PG. It requires a divalent metal cation cofactor.

Reactions among these elements:
1. Dihydroxyacetone phosphate + NADH => Glycerol 3-phosphate + NAD; catalyst: Glycerol-3-phosphate dehydrogenase [NAD(+)], cytoplasmic (Gpd1)

Proteins:
Glycerol-3-phosphate dehydrogenase [NAD(+)], cytoplasmic (Gpd1, P13707); Glycerol-3-phosphate dehydrogenase [NAD(+)], cytoplasmic (Gpd1, Q5DTS5); 1-Acyl-sn-glycerol-3-phosphate acyltransferase epsilon (Agpat5, Q9D1E8); 1-acyl-sn-glycerol-3-phosphate acyltransferase epsilon (Agpat5, Q8CGN6); Phosphatidate cytidylyltransferase 2 (Cds2, Q99L43); Phosphatidate cytidylyltransferase 2 (Cds2, Q6NSU1); CDP-diacylglycerol--glycerol-3-phosphate 3-phosphatidyltransferase, mitochondrial (Pgs1, Q8BHF7); CDP-diacylglycerol--glycerol-3-phosphate 3-phosphatidyltransferase, mitochondrial (Pgs1, Q8R4R7); Phosphatidylglycerophosphatase and protein-tyrosine phosphatase 1 (Ptpmt1, Q66GT5); Phosphatidylglycerophosphatase and protein-tyrosine phosphatase 1 (Ptpmt1, Q9D622); Glycerol-3-phosphate acyltransferase; Cardiolipin synthase

Genes in the diagram:
Gpam, Crls1

Metabolites:
Anteisoheneicosanoyl-CoA; CDP-DG(25:0/25:0); Coenzyme A; Cytidine monophosphate; Cytidine triphosphate; Dihydroxyacetone phosphate; Glycerol 3-phosphate; Hydrogen Ion; NAD; NADH; PG(16:0/16:0); Phosphate; Pyrophosphate; Undecanoyl-CoA; Water

References:
PMID 3027100, PMID 3755721, PMID 3015943, PMID 1721057, PMID 16682971, PMID 16141072